Pathway: Microbial metabolism in diverse environments - Streptococcus pneumoniae R6 (avirulent serotype 2)
KEGG pathway spr01120
Organism: Streptococcus pneumoniae R6 (avirulent serotype 2) (Prokaryotes > Bacteria > Bacilli > Streptococcus)
Projected from a reference pathway through KEGG orthologs, so not all of it need apply to this organism.
Class: Pathway map

Pentose phosphate pathway, oxidative phase, glucose-6P => ribulose-5P (module M00006, complete in this genome):
(1) beta-D-Glucose 6-phosphate <=> D-Glucono-1,5-lactone 6-phosphate. beta-D-Glucose 6-phosphate + NADP+ <=> D-Glucono-1,5-lactone 6-phosphate + NADPH + H+ (R02736, EC 1.1.1.363, 1.1.1.49). Catalysed by glucose-6-phosphate 1-dehydrogenase: zwf (spr1122). Alternatively: beta-D-Glucose 6-phosphate + NAD+ <=> D-Glucono-1,5-lactone 6-phosphate + NADH + H+ (R10907, EC 1.1.1.363). Catalysed by glucose-6-phosphate 1-dehydrogenase: zwf.
(2) D-Glucono-1,5-lactone 6-phosphate <=> 6-Phospho-D-gluconate. D-Glucono-1,5-lactone 6-phosphate + H2O <=> 6-Phospho-D-gluconate (R02035, EC 3.1.1.31). Catalysed by 6-phosphogluconolactonase: spr1358.
(3) 6-Phospho-D-gluconate <=> D-Ribulose 5-phosphate. 6-Phospho-D-gluconate + NADP+ <=> D-Ribulose 5-phosphate + CO2 + NADPH + H+ (R01528, EC 1.1.1.44). Catalysed by 6-phosphogluconate dehydrogenase: gnd (spr0335). Alternatively: 6-Phospho-D-gluconate + NAD+ <=> D-Ribulose 5-phosphate + CO2 + NADH + H+ (R10221, EC 1.1.1.343). Catalysed by 6-phosphogluconate dehydrogenase: gnd.

Ascorbate degradation, ascorbate => D-xylulose-5P (module M00550, complete in this genome):
(1) Ascorbate <=> L-Ascorbate 6-phosphate. Protein N(pi)-phospho-L-histidine + Ascorbate <=> Protein histidine + L-Ascorbate 6-phosphate (R07671, EC 2.7.1.194). Catalysed by ascorbate PTS system EIIA or EIIAB component: PTS-EII (spr0063), PTS-EII (spr1847); ascorbate PTS system EIIB component: PTS-EII (spr0063), PTS-EII (spr1848), spr1939; ascorbate PTS system EIIC component: PTS-EII (spr1849), spr1938.
(2) L-Ascorbate 6-phosphate <=> 3-Dehydro-L-gulonate 6-phosphate. L-Ascorbate 6-phosphate + H2O <=> 3-Dehydro-L-gulonate 6-phosphate (R07677, EC 3.1.1.-). Catalysed by L-ascorbate 6-phosphate lactonase: spr1842.
(3) 3-Dehydro-L-gulonate 6-phosphate <=> L-Xylulose 5-phosphate. 3-Dehydro-L-gulonate 6-phosphate + H+ <=> L-Xylulose 5-phosphate + CO2 (R07125, EC 4.1.1.85). Catalysed by 3-dehydro-L-gulonate-6-phosphate decarboxylase: sgh (spr1846).
(4) L-Xylulose 5-phosphate <=> L-Ribulose 5-phosphate. L-Ribulose 5-phosphate <=> L-Xylulose 5-phosphate (R03244, EC 5.1.3.22). Catalysed by L-ribulose-5-phosphate 3-epimerase: sga (spr1845).
(5) L-Ribulose 5-phosphate <=> D-Xylulose 5-phosphate (R05850, EC 5.1.3.4). Catalysed by L-ribulose-5-phosphate 4-epimerase: araD (spr1844).

Phosphate acetyltransferase-acetate kinase pathway, acetyl-CoA => acetate (module M00579, complete in this genome):
(1) Acetyl-CoA <=> Acetyl phosphate. Acetyl-CoA + Orthophosphate <=> CoA + Acetyl phosphate (R00230, EC 2.3.1.8). Catalysed by phosphate acetyltransferase: pta (spr1007).
(2) Acetyl phosphate <=> Acetate. ATP + Acetate <=> ADP + Acetyl phosphate (R00315, EC 2.7.2.1). Catalysed by acetate kinase: ackA (spr1854).

Pentose phosphate pathway (Pentose phosphate cycle) (module M00004, partly present):
(1) beta-D-Glucose 6-phosphate <=> D-Glucono-1,5-lactone 6-phosphate. Reaction R02736 (zwf), as in step 1 of module M00006. Alternatively: Reaction R10907 (zwf), as in step 1 of module M00006.
(2) D-Glucono-1,5-lactone 6-phosphate <=> 6-Phospho-D-gluconate. Reaction R02035 (spr1358), as in step 2 of module M00006.
(3) 6-Phospho-D-gluconate <=> D-Ribulose 5-phosphate. Reaction R01528 (gnd), as in step 3 of module M00006. Alternatively: Reaction R10221 (gnd), as in step 3 of module M00006.
(4) D-Ribulose 5-phosphate <=> D-Xylulose 5-phosphate (R01529, EC 5.1.3.1). Catalysed by ribulose-phosphate 3-epimerase: rpe (spr1797).
(5) From the product of step 3: D-Ribulose 5-phosphate <=> D-Ribose 5-phosphate. D-Ribose 5-phosphate <=> D-Ribulose 5-phosphate (R01056, EC 5.3.1.6). Catalysed by ribose 5-phosphate isomerase A: rpiA (spr0731).
(6) D-Ribose 5-phosphate + D-Xylulose 5-phosphate <=> Sedoheptulose 7-phosphate + D-Glyceraldehyde 3-phosphate. Sedoheptulose 7-phosphate + D-Glyceraldehyde 3-phosphate <=> D-Ribose 5-phosphate + D-Xylulose 5-phosphate (R01641, EC 2.2.1.1). Catalysed by transketolase: tktA (spr1841), tktC (spr1936), tktN (spr1937).
(7) Sedoheptulose 7-phosphate + D-Glyceraldehyde 3-phosphate <=> D-Erythrose 4-phosphate + D-Fructose 6-phosphate. Reaction R08575. No gene is listed for this step.
(8) D-Erythrose 4-phosphate + D-Xylulose 5-phosphate <=> D-Fructose 6-phosphate + D-Glyceraldehyde 3-phosphate. D-Fructose 6-phosphate + D-Glyceraldehyde 3-phosphate <=> D-Erythrose 4-phosphate + D-Xylulose 5-phosphate (R01067, EC 2.2.1.1). Catalysed by transketolase: tktA, tktC, tktN.
(9) D-Fructose 6-phosphate <=> alpha-D-Glucose 6-phosphate. alpha-D-Glucose 6-phosphate <=> D-Fructose 6-phosphate (R13199, EC 5.3.1.9). Catalysed by glucose-6-phosphate isomerase: gpi (spr1882).
(10) alpha-D-Glucose 6-phosphate <=> beta-D-Glucose 6-phosphate (R02739, EC 5.3.1.9). Catalysed by glucose-6-phosphate isomerase: gpi.

Reductive pentose phosphate cycle (Calvin cycle) (module M00165, partly present):
(1) CO2 + D-Ribulose 1,5-bisphosphate <=> 3-Phospho-D-glycerate. Reaction R00024. No gene is listed for this step.
(2) 3-Phospho-D-glycerate <=> 3-Phospho-D-glyceroyl phosphate. ATP + 3-Phospho-D-glycerate <=> ADP + 3-Phospho-D-glyceroyl phosphate (R01512, EC 2.7.2.3). Catalysed by phosphoglycerate kinase: pgk (spr0441).
(3) 3-Phospho-D-glyceroyl phosphate <=> D-Glyceraldehyde 3-phosphate. D-Glyceraldehyde 3-phosphate + Orthophosphate + NAD+ <=> 3-Phospho-D-glyceroyl phosphate + NADH + H+ (R01061, EC 1.2.1.12). Catalysed by glyceraldehyde 3-phosphate dehydrogenase (phosphorylating): gapA (spr1825).
(4) D-Glyceraldehyde 3-phosphate <=> Glycerone phosphate (R01015, EC 5.3.1.1). Catalysed by triosephosphate isomerase (TIM): tpi (spr1432).
(5) D-Glyceraldehyde 3-phosphate + Glycerone phosphate <=> D-Fructose 1,6-bisphosphate. D-Fructose 1,6-bisphosphate <=> Glycerone phosphate + D-Glyceraldehyde 3-phosphate (R01068, EC 4.1.2.13). Catalysed by fructose-bisphosphate aldolase, class II: fba (spr0530).
(6) D-Fructose 1,6-bisphosphate <=> D-Fructose 6-phosphate. Reaction R00762. No gene is listed for this step.
(7) D-Fructose 6-phosphate + D-Glyceraldehyde 3-phosphate <=> D-Erythrose 4-phosphate + D-Xylulose 5-phosphate. Reaction R01067 (tktA, tktC, tktN), as in step 8 of module M00004.
(8) D-Erythrose 4-phosphate + Glycerone phosphate <=> Sedoheptulose 1,7-bisphosphate. Sedoheptulose 1,7-bisphosphate <=> Glycerone phosphate + D-Erythrose 4-phosphate (R01829, EC 4.1.2.13). Catalysed by fructose-bisphosphate aldolase, class II: fba.
(9) From the product of step 7: D-Erythrose 4-phosphate + D-Fructose 6-phosphate <=> Sedoheptulose 7-phosphate + D-Glyceraldehyde 3-phosphate. Reaction R08575. No gene is listed for this step.
(10) From the product of step 8: Sedoheptulose 1,7-bisphosphate <=> Sedoheptulose 7-phosphate. Reaction R01845. No gene is listed for this step.
(11) Sedoheptulose 7-phosphate + D-Glyceraldehyde 3-phosphate <=> D-Ribose 5-phosphate + D-Xylulose 5-phosphate. Reaction R01641 (tktA, tktC, tktN), as in step 6 of module M00004.
(12) D-Ribose 5-phosphate <=> D-Ribulose 5-phosphate. Reaction R01056 (rpiA), as in step 5 of module M00004.
(13) From the product of step 11: D-Xylulose 5-phosphate <=> D-Ribulose 5-phosphate. Reaction R01529 (rpe), as in step 4 of module M00004.
(14) D-Ribulose 5-phosphate <=> D-Ribulose 1,5-bisphosphate. Reaction R01523. No gene is listed for this step.

Semi-phosphorylative Entner-Doudoroff pathway, gluconate => glycerate-3P (module M00308, partly present):
(1) D-Gluconic acid <=> 2-Dehydro-3-deoxy-D-gluconate. Reaction R01538. No gene is listed for this step.
(2) 2-Dehydro-3-deoxy-D-gluconate <=> 2-Dehydro-3-deoxy-6-phospho-D-gluconate. ATP + 2-Dehydro-3-deoxy-D-gluconate <=> ADP + 2-Dehydro-3-deoxy-6-phospho-D-gluconate (R01541, EC 2.7.1.45). Catalysed by 2-dehydro-3-deoxygluconokinase: kdgK (spr0288).
(3) 2-Dehydro-3-deoxy-6-phospho-D-gluconate <=> D-Glyceraldehyde 3-phosphate + Pyruvate (R05605, EC 4.1.2.14). Catalysed by 2-dehydro-3-deoxyphosphogluconate aldolase / (4S)-4-hydroxy-2-oxoglutarate aldolase: kdgA (spr0287).
(4) D-Glyceraldehyde 3-phosphate <=> 3-Phospho-D-glyceroyl phosphate. Reaction R01061 (gapA), as in step 3 of module M00165.
(5) 3-Phospho-D-glyceroyl phosphate <=> 3-Phospho-D-glycerate. Reaction R01512 (pgk), as in step 2 of module M00165.

Further reactions:
* Acetyl-CoA <=> Malonyl-CoA. ATP + Acetyl-CoA + HCO3- <=> ADP + Orthophosphate + Malonyl-CoA (R00742, EC 6.4.1.2). Catalysed by acetyl-CoA carboxylase, biotin carboxylase subunit: accC (spr0385); acetyl-CoA carboxylase carboxyl transferase subunit alpha: accA (spr0387); acetyl-CoA carboxylase carboxyl transferase subunit beta: accD (spr0386); acetyl-CoA carboxylase biotin carboxyl carrier protein: accB (spr0383).
* Catechol <=> 2-Hydroxymuconate semialdehyde. Catechol + Oxygen <=> 2-Hydroxymuconate semialdehyde (R00816, EC 1.13.11.2). Catalysed by catechol 2,3-dioxygenase: spr0066.
* 2-Hydroxymuconate <=> gamma-Oxalocrotonate (R03966, EC 5.3.2.6). Catalysed by 4-oxalocrotonate tautomerase: xylH (spr0921).
* Acetaldehyde <=> Acetyl-CoA. Acetaldehyde + CoA + NAD+ <=> Acetyl-CoA + NADH + H+ (R00228, EC 1.2.1.10). Catalysed by acetaldehyde dehydrogenase / alcohol dehydrogenase: adhE (spr1837).
* 4-Methylcatechol <=> 2-Hydroxy-5-methyl-cis,cis-muconic semialdehyde. 4-Methylcatechol + Oxygen <=> 2-Hydroxy-5-methyl-cis,cis-muconic semialdehyde (R05295, EC 1.13.11.2). Catalysed by catechol 2,3-dioxygenase: spr0066.
* 2-Hydroxy-5-methyl-cis,cis-muconate <=> 2-Oxo-5-methyl-cis-muconate (R05389, EC 5.3.2.6). Catalysed by 4-oxalocrotonate tautomerase: xylH.
* Phosphoenolpyruvate <=> Oxaloacetate. Orthophosphate + Oxaloacetate <=> H2O + Phosphoenolpyruvate + CO2 (R00345, EC 4.1.1.31). Catalysed by phosphoenolpyruvate carboxylase: ppc (spr0974).
* 2-Oxoglutarate <=> L-Glutamate. L-Glutamate + NADP+ + H2O <=> 2-Oxoglutarate + Ammonia + NADPH + H+ (R00248, EC 1.4.1.4). Catalysed by glutamate dehydrogenase (NADP+): gdhA (spr1181).
* Glycine <=> L-Serine. 5,10-Methylenetetrahydrofolate + Glycine + H2O <=> Tetrahydrofolate + L-Serine (R00945, EC 2.1.2.1). Catalysed by glycine hydroxymethyltransferase: glyA (spr0928).
* D-Glycerate <=> 2-Phospho-D-glycerate. D-Glycerate + ATP <=> 2-Phospho-D-glycerate + ADP (R08572, EC 2.7.1.165). Catalysed by glycerate 2-kinase: glxK (spr1034).
* 2-Phospho-D-glycerate <=> Phosphoenolpyruvate. 2-Phospho-D-glycerate <=> Phosphoenolpyruvate + H2O (R00658, EC 4.2.1.11). Catalysed by enolase 1/2/3: eno (spr1036).
* Formate + Tetrahydrofolate <=> 10-Formyltetrahydrofolate. Tetrahydrofolate + Formate + ATP <=> ADP + Orthophosphate + 10-Formyltetrahydrofolate (R00943, EC 6.3.4.3). Catalysed by formate--tetrahydrofolate ligase: fhs (spr1109).
* 10-Formyltetrahydrofolate <=> 5,10-Methenyltetrahydrofolate. 5,10-Methenyltetrahydrofolate + H2O <=> 10-Formyltetrahydrofolate + H+ (R01655, EC 3.5.4.9). Catalysed by methylenetetrahydrofolate dehydrogenase (NADP+) / methenyltetrahydrofolate cyclohydrolase: folD (spr0729).
* 5,10-Methenyltetrahydrofolate <=> 5,10-Methylenetetrahydrofolate. 5,10-Methylenetetrahydrofolate + NADP+ <=> 5,10-Methenyltetrahydrofolate + NADPH (R01220, EC 1.5.1.5). Catalysed by methylenetetrahydrofolate dehydrogenase (NADP+) / methenyltetrahydrofolate cyclohydrolase: folD.
* 5,10-Methylenetetrahydrofolate <=> 5-Methyltetrahydrofolate. 5-Methyltetrahydrofolate + NAD+ <=> 5,10-Methylenetetrahydrofolate + NADH + H+ (R07168, EC 1.5.1.54). Catalysed by methylenetetrahydrofolate reductase (NADH): metF (spr0515).
* L-Aspartate <=> 4-Phospho-L-aspartate. ATP + L-Aspartate <=> ADP + 4-Phospho-L-aspartate (R00480, EC 2.7.2.4). Catalysed by aspartate kinase: lysC (spr0374).
* 4-Phospho-L-aspartate <=> L-Aspartate 4-semialdehyde. L-Aspartate 4-semialdehyde + Orthophosphate + NADP+ <=> 4-Phospho-L-aspartate + NADPH + H+ (R02291, EC 1.2.1.11). Catalysed by aspartate-semialdehyde dehydrogenase: asd (spr0918).
* D-Fructose 6-phosphate <=> D-Fructose 1,6-bisphosphate. ATP + D-Fructose 6-phosphate <=> ADP + D-Fructose 1,6-bisphosphate (R00756, EC 2.7.1.11). Catalysed by 6-phosphofructokinase 1: pfkA (spr0796).
* Pyruvate <=> Phosphoenolpyruvate. ATP + Pyruvate <=> ADP + Phosphoenolpyruvate (R00200, EC 2.7.1.40). Catalysed by pyruvate kinase: pykF (spr0797).
* Pyruvate <=> Acetyl-CoA. Pyruvate + CoA + NAD+ <=> Acetyl-CoA + CO2 + NADH + H+ (R00209, EC 1.2.1.104). Catalysed by pyruvate dehydrogenase E1 component subunit alpha: acoA (spr1051); pyruvate dehydrogenase E1 component subunit beta: acoB (spr1050); dihydrolipoyl dehydrogenase: acoL (spr1048); pyruvate dehydrogenase E2 component (dihydrolipoyllysine-residue acetyltransferase): acoC (spr1049).
* Pyruvate <=> Acetyl-CoA. Acetyl-CoA + Formate <=> CoA + Pyruvate (R00212, EC 2.3.1.54). Catalysed by formate C-acetyltransferase: pfl (spr0415).
* 2-Oxoglutarate <=> Succinyl-CoA. 2-Oxoglutarate + CoA + NAD+ <=> Succinyl-CoA + CO2 + NADH + H+ (R08549, EC 1.2.1.105). Catalysed by dihydrolipoyl dehydrogenase: acoL.
* D-Glyceraldehyde 3-phosphate <=> 3-Phospho-D-glycerate. D-Glyceraldehyde 3-phosphate + NADP+ + H2O <=> 3-Phospho-D-glycerate + NADPH + H+ (R01058, EC 1.2.1.9). Catalysed by glyceraldehyde-3-phosphate dehydrogenase (NADP+): gapN (spr1028).
* D-Ribose 5-phosphate <=> 5-Phospho-alpha-D-ribose 1-diphosphate. ATP + D-Ribose 5-phosphate <=> AMP + 5-Phospho-alpha-D-ribose 1-diphosphate (R01049, EC 2.7.6.1). Catalysed by ribose-phosphate pyrophosphokinase: prsA (spr0028), prs (spr1002).
* L-Serine <=> O-Acetyl-L-serine. L-Serine + Acetyl-CoA <=> O-Acetyl-L-serine + CoA (R00586, EC 2.3.1.30). Catalysed by serine O-acetyltransferase: cysE (spr0517).
* Hydrogen sulfide + O-Acetyl-L-serine <=> Acetate + L-Cysteine. O-Acetyl-L-serine + Hydrogen sulfide <=> L-Cysteine + Acetate (R00897, EC 2.5.1.47). Catalysed by cysteine synthase: cycK (spr2015).
* L-Serine <=> 5,10-Methylenetetrahydromethanopterin. L-Serine + 5,6,7,8-Tetrahydromethanopterin <=> 5,10-Methylenetetrahydromethanopterin + Glycine + H2O (R09099, EC 2.1.2.1). Catalysed by glycine hydroxymethyltransferase: glyA.
* 2-Phospho-D-glycerate <=> 3-Phospho-D-glycerate (R01518, EC 5.4.2.11). Catalysed by 2,3-bisphosphoglycerate-dependent phosphoglycerate mutase: gpmA (spr1499).
* alpha-D-Glucose 6-phosphate <=> beta-D-Fructose 6-phosphate (R02740, EC 5.3.1.9). Catalysed by glucose-6-phosphate isomerase: gpi.
* 2,3-Dihydroxytoluene <=> 2-Hydroxy-6-keto-2,4-heptadienoate. 2,3-Dihydroxytoluene + Oxygen <=> 2-Hydroxy-6-keto-2,4-heptadienoate (R04089, EC 1.13.11.2). Catalysed by catechol 2,3-dioxygenase: spr0066.
* L-Aspartate 4-semialdehyde <=> (2S,4S)-4-Hydroxy-2,3,4,5-tetrahydrodipicolinate. L-Aspartate 4-semialdehyde + Pyruvate <=> (2S,4S)-4-Hydroxy-2,3,4,5-tetrahydrodipicolinate + H2O (R10147, EC 4.3.3.7). Catalysed by 4-hydroxy-tetrahydrodipicolinate synthase: dapA (spr0919).
* Ammonia <=> L-Glutamine. ATP + L-Glutamate + Ammonia <=> ADP + Orthophosphate + L-Glutamine (R00253, EC 6.3.1.2). Catalysed by glutamine synthetase: glnA (spr0444).
* 3'-Phosphoadenylyl sulfate <=> Adenylyl sulfate. 3'-Phosphoadenylyl sulfate + H2O <=> Adenylyl sulfate + Orthophosphate (R00508, EC 3.1.3.7). Catalysed by bifunctional oligoribonuclease and PAP phosphatase NrnA: spr1176.
* O-Succinyl-L-homoserine + Hydrogen sulfide <=> L-Homocysteine + Succinate (R01288, EC 2.5.1.48). Catalysed by cystathionine gamma-synthase: metB (spr1377).
* Carbamoyl phosphate <=> Ammonia + CO2. ATP + Ammonia + HCO3- <=> ADP + Carbamoyl phosphate + H2O (R00150, EC 2.7.2.2). Catalysed by carbamate kinase: arcC (spr1958).
* D-Glucose 1-phosphate <=> UDP-glucose. UTP + D-Glucose 1-phosphate <=> Diphosphate + UDP-glucose (R00289, EC 2.7.7.9). Catalysed by UTP--glucose-1-phosphate uridylyltransferase: galU (spr1903).
* UDP-glucose <=> UDP-glucuronate. UDP-glucose + H2O + 2 NAD+ <=> UDP-glucuronate + 2 NADH + 2 H+ (R00286, EC 1.1.1.22). Catalysed by UDPglucose 6-dehydrogenase: ugd (spr0139), cps2K (spr0318).
* Ethanol <=> Acetaldehyde. Ethanol + NAD+ <=> Acetaldehyde + NADH + H+ (R00754, EC 1.1.1.1). Catalysed by acetaldehyde dehydrogenase / alcohol dehydrogenase: adhE; alcohol dehydrogenase, propanol-preferring: adhP (spr0262).
* D-Fructose 1-phosphate <=> Glycerone phosphate. D-Fructose 1-phosphate <=> Glycerone phosphate + D-Glyceraldehyde (R02568, EC 4.1.2.13). Catalysed by fructose-bisphosphate aldolase, class II: fba.
* alpha-D-Glucose <=> beta-D-Glucose (R01602, EC 5.1.3.3). Catalysed by aldose 1-epimerase: galM (spr0065).
* beta-D-Glucose <=> beta-D-Glucose 6-phosphate. ATP + beta-D-Glucose <=> ADP + beta-D-Glucose 6-phosphate (R01600, EC 2.7.1.2). Catalysed by glucokinase: glcK (spr0584).
* alpha-D-Glucose <=> alpha-D-Glucose 6-phosphate. ATP + alpha-D-Glucose <=> ADP + alpha-D-Glucose 6-phosphate (R01786, EC 2.7.1.2). Catalysed by glucokinase: glcK.
* D-Glucose 1-phosphate <=> alpha-D-Glucose 6-phosphate (R00959, EC 5.4.2.2). Catalysed by phosphoglucomutase: pgm (spr1351).
* Butanal <=> Butanoyl-CoA. Butanal + CoA + NAD+ <=> Butanoyl-CoA + NADH + H+ (R01172, EC 1.2.1.10). Catalysed by acetaldehyde dehydrogenase / alcohol dehydrogenase: adhE.
* Benzoyl phosphate <=> Benzoate. Benzoyl phosphate + H2O <=> Benzoate + Orthophosphate (R01421, EC 3.6.1.7). Catalysed by acylphosphatase: acyP (spr1789).
* L-Homoserine <=> O-Phospho-L-homoserine. ATP + L-Homoserine <=> ADP + O-Phospho-L-homoserine (R01771, EC 2.7.1.39). Catalysed by homoserine kinase: thrB (spr1218).
* O-Phospho-L-homoserine <=> L-Threonine. O-Phospho-L-homoserine + H2O <=> L-Threonine + Orthophosphate (R01466, EC 4.2.3.1). Catalysed by threonine synthase: thrC (spr1878).
* L-Homoserine <=> L-Aspartate 4-semialdehyde. L-Homoserine + NAD+ <=> L-Aspartate 4-semialdehyde + NADH + H+ (R01773, EC 1.1.1.3). Catalysed by homoserine dehydrogenase: hom (spr1219).
* L-Homoserine <=> L-Aspartate 4-semialdehyde. L-Homoserine + NADP+ <=> L-Aspartate 4-semialdehyde + NADPH + H+ (R01775, EC 1.1.1.3). Catalysed by homoserine dehydrogenase: hom.
* L-Homoserine <=> O-Succinyl-L-homoserine. Succinyl-CoA + L-Homoserine <=> CoA + O-Succinyl-L-homoserine (R01777, EC 2.3.1.46). Catalysed by homoserine O-succinyltransferase/O-acetyltransferase: metA (spr1434).
* L-Rhamnulose <=> L-Rhamnulose 1-phosphate. ATP + L-Rhamnulose <=> ADP + L-Rhamnulose 1-phosphate (R03014, EC 2.7.1.5). Catalysed by rhamnulokinase: fcsK (spr1973).
* (S)-Lactate <=> Pyruvate. (S)-Lactate + NAD+ <=> Pyruvate + NADH + H+ (R00703, EC 1.1.1.27). Catalysed by L-lactate dehydrogenase: ldh (spr1100).
* N-Succinyl-LL-2,6-diaminoheptanedioate <=> LL-2,6-Diaminoheptanedioate. N-Succinyl-LL-2,6-diaminoheptanedioate + H2O <=> Succinate + LL-2,6-Diaminoheptanedioate (R02734, EC 3.5.1.18). Catalysed by succinyl-diaminopimelate desuccinylase: dapE (spr0148).
* meso-2,6-Diaminoheptanedioate <=> L-Lysine. meso-2,6-Diaminoheptanedioate <=> L-Lysine + CO2 (R00451, EC 4.1.1.20). Catalysed by diaminopimelate decarboxylase: lysA (spr1792).
* L-Fucose <=> L-Fuculose (R03163, EC 5.3.1.25, 5.3.1.3). Catalysed by L-fucose/D-arabinose isomerase: fucI (spr1964).
* L-Fuculose 1-phosphate <=> (S)-Lactaldehyde + Glycerone phosphate. L-Fuculose 1-phosphate <=> Glycerone phosphate + (S)-Lactaldehyde (R02262, EC 4.1.2.17). Catalysed by L-fuculose-phosphate aldolase: fucA (spr1972).
* D-Fructose <=> D-Fructose 1-phosphate. Protein N(pi)-phospho-L-histidine + D-Fructose <=> Protein histidine + D-Fructose 1-phosphate (R03232, EC 2.7.1.202). Catalysed by fructose PTS system EIIA component: fruA (spr0780).
* 2,3,4,5-Tetrahydrodipicolinate <=> (2S,4S)-4-Hydroxy-2,3,4,5-tetrahydrodipicolinate. 2,3,4,5-Tetrahydrodipicolinate + NAD+ + H2O <=> (2S,4S)-4-Hydroxy-2,3,4,5-tetrahydrodipicolinate + NADH + H+ (R04198, EC 1.17.1.8). Catalysed by 4-hydroxy-tetrahydrodipicolinate reductase: dapB (spr1414).
* 2,3,4,5-Tetrahydrodipicolinate <=> (2S,4S)-4-Hydroxy-2,3,4,5-tetrahydrodipicolinate. 2,3,4,5-Tetrahydrodipicolinate + NADP+ + H2O <=> (2S,4S)-4-Hydroxy-2,3,4,5-tetrahydrodipicolinate + NADPH + H+ (R04199, EC 1.17.1.8). Catalysed by 4-hydroxy-tetrahydrodipicolinate reductase: dapB.
* 2,3,4,5-Tetrahydrodipicolinate <=> N-Succinyl-2-L-amino-6-oxoheptanedioate. Succinyl-CoA + 2,3,4,5-Tetrahydrodipicolinate + H2O <=> CoA + N-Succinyl-2-L-amino-6-oxoheptanedioate (R04365, EC 2.3.1.117). Catalysed by 2,3,4,5-tetrahydropyridine-2,6-dicarboxylate N-succinyltransferase: dapD (spr1907).
* 3-Sulfocatechol <=> 2-Hydroxymuconate. 3-Sulfocatechol + Oxygen + H2O <=> 2-Hydroxymuconate + Sulfite (R07795, EC 1.13.11.2). Catalysed by catechol 2,3-dioxygenase: spr0066.
* trans-3-Chloro-2-propene-1-ol <=> trans-3-Chloroallyl aldehyde. trans-3-Chloro-2-propene-1-ol + NAD+ <=> trans-3-Chloroallyl aldehyde + NADH + H+ (R05233, EC 1.1.1.1). Catalysed by acetaldehyde dehydrogenase / alcohol dehydrogenase: adhE; alcohol dehydrogenase, propanol-preferring: adhP.
* cis-3-Chloro-2-propene-1-ol <=> cis-3-Chloroallyl aldehyde. cis-3-Chloro-2-propene-1-ol + NAD+ <=> cis-3-Chloroallyl aldehyde + NADH + H+ (R05234, EC 1.1.1.1). Catalysed by acetaldehyde dehydrogenase / alcohol dehydrogenase: adhE; alcohol dehydrogenase, propanol-preferring: adhP.
* 3-Vinylcatechol <=> 2-Hydroxy-6-oxoocta-2,4,7-trienoate. 3-Vinylcatechol + Oxygen <=> 2-Hydroxy-6-oxoocta-2,4,7-trienoate (R05404, EC 1.13.11.2). Catalysed by catechol 2,3-dioxygenase: spr0066.
* 4-Chlorocatechol <=> 5-Chloro-2-hydroxymuconic semialdehyde. 4-Chlorocatechol + Oxygen <=> 5-Chloro-2-hydroxymuconic semialdehyde (R05406, EC 1.13.11.2). Catalysed by catechol 2,3-dioxygenase: spr0066.
* 1-Hydroxymethylnaphthalene <=> 1-Naphthaldehyde. 1-Hydroxymethylnaphthalene + NAD+ <=> 1-Naphthaldehyde + NADH + H+ (R06917, EC 1.1.1.1). Catalysed by acetaldehyde dehydrogenase / alcohol dehydrogenase: adhE; alcohol dehydrogenase, propanol-preferring: adhP.
* (2-Naphthyl)methanol <=> 2-Naphthaldehyde. (2-Naphthyl)methanol + NAD+ <=> 2-Naphthaldehyde + NADH + H+ (R06927, EC 1.1.1.1). Catalysed by acetaldehyde dehydrogenase / alcohol dehydrogenase: adhE; alcohol dehydrogenase, propanol-preferring: adhP.

Other genes on the map:
* fucU (spr1971): Fucose pathway protein, function unknown [K02431; EC 5.1.3.29]

Modules complete in this genome:
* Pentose phosphate pathway, oxidative phase, glucose-6P => ribulose-5P (M00006)
* Ascorbate degradation, ascorbate => D-xylulose-5P (M00550)
* Phosphate acetyltransferase-acetate kinase pathway, acetyl-CoA => acetate (M00579)

Related pathways:
* Glycolysis / Gluconeogenesis; Citrate cycle (TCA cycle); Pentose phosphate pathway; Fructose and mannose metabolism; Ascorbate and aldarate metabolism; Purine metabolism; Glycine, serine and threonine metabolism; Lysine biosynthesis; Benzoate degradation; Inositol phosphate metabolism; Pyruvate metabolism; Xylene degradation; Chloroalkane and chloroalkene degradation; Naphthalene degradation; Glyoxylate and dicarboxylate metabolism; Methane metabolism; Carbon fixation by Calvin cycle; Other carbon fixation pathways; Vitamin B6 metabolism; Nicotinate and nicotinamide metabolism; Nitrogen metabolism; Sulfur metabolism
